AGORA2 Bacillus cereus BAG4X12 1: Steroid metabolism
Organism: Bacillus cereus BAG4X12 1
4 reactions and 5 genes.

reaction | equation | compartment | EC | gene rule | PMID
ACCOACORAT: Acetyl-CoA:cortisol O-acetyltransferase | Acetyl-CoA + cortisol ⇌ CoA + Hydrocortisone acetate | cytosol | - | WP_000476497.1 | -
CE5166OR: 3alpha,7alpha,24-trihydroxy-5beta-cholestanoyl-CoA oxidoreductase (NAD) | 25(S)-trihydroxycoprostanoyl-CoA + NAD+ ⇌ 3a,7a-Dihydroxy-5b-24-oxocholestanoyl-CoA + H+ + NADH | cytosol | - | IE9_RS23700 or WP_000486376.1 | -
CHEAH: cholesterol ester acylhydrolase | H2O + cholesterol ester ⇌ R total 2 position + cholesterol + H+ | cytosol | - | IE9_RS11540 | -
ERGTLOR: ergosterol:NADP+ D24(241)-oxidoreductase | Ergosterol + NADP+ ⇌ Ergosta-5,7,22,24,(28)-tetraen-3beta-ol + H+ + NADPH | cytosol | - | WP_000008042.1 | -

Genes: WP_000476497.1, IE9_RS23700, WP_000486376.1, IE9_RS11540, WP_000008042.1